taxol biosynthesis in an organism or community that the file does not name
Subsystem of Generated from BioCyc Pathway/Genome Database (bernardnguyen/RetSynth), a genome-scale metabolic model of an organism or community that the file does not name. It holds 10 reactions and 10 genes.

reaction | equation | compartment | EC | gene rule | PMID
_1.14.99.37-RXN: 1.14.99.37-RXN | oxygen + a reduced electron acceptor + taxa-4,11-diene → H2O + an oxidized electron acceptor + taxa-4(20),11-dien-5alpha-ol | CCO-CYTOSOL | 1.14.99.37 | G-10188 | -
_2.3.1.162-RXN: 2.3.1.162-RXN | taxa-4(20),11-dien-5alpha-ol + acetyl-CoA ⇌ taxa-4(20),11-dien-5-alpha-yl acetate + coenzyme A | CCO-CYTOSOL | 2.3.1.162 | () or (G-10195) | -
_1.14.13.76-RXN: 1.14.13.76-RXN | taxa-4(20),11-dien-5-alpha-yl acetate + oxygen + NADPH + H+ → 10beta-hydroxytaxa-4(20),11-dien-5alpha-yl acetate + H2O + NADP+ | CCO-CYTOSOL | 1.14.13.76 | G-10196 | -
RXN-8855: 10beta-hydroxytaxa-4(20),11-dien-5alpha-yl-acetate,NADPH:oxygen 14-oxidoreductase | H+ + 10beta-hydroxytaxa-4(20),11-dien-5alpha-yl acetate + NADPH + oxygen → 10beta,14beta-dihydroxytaxa-4(20),11-dien-5alpha-yl acetate + NADP+ + H2O | CCO-CYTOSOL | 1.14.13.146 | G-10202 | -
_1.14.13.77-RXN: 1.14.13.77-RXN | taxa-4(20),11-dien-5alpha-ol + oxygen + NADPH + H+ → taxa-4(20),11-dien-5alpha,13alpha-diol + H2O + NADP+ | CCO-CYTOSOL | 1.14.13.77 | G-10193 | -
_2.3.1.166-RXN: 2.3.1.166-RXN | 10-deacetyl-2-debenzoylbaccatin III + benzoyl-CoA → 10-deacetylbaccatin III + coenzyme A | CCO-CYTOSOL | 2.3.1.166 | G-10206 | -
_2.3.1.167-RXN: 2.3.1.167-RXN | 10-deacetylbaccatin III + acetyl-CoA → baccatin III + coenzyme A | CCO-CYTOSOL | 2.3.1.167 | (G-15224) or (G-10207) | -
RXN-8857 | baccatin III + (3R)-3-amino-3-phenylpropanoyl-CoA → N-debenzoyl-(3'-RS)-2'-deoxytaxol + coenzyme A | CCO-CYTOSOL | 2.3.1.- | G-10210 | -
RXN-11851: N-debenzoyl-(3'-RS)-2'-deoxytaxol hydroxylase | N-debenzoyl-(3'-RS)-2'-deoxytaxol + NADPH + oxygen + H+ → N-debenzoyl-(3'-RS)-taxol + NADP+ + H2O | CCO-CYTOSOL | 1.14.13.- | - | -
RXN-8859: benzoyl-CoA:3'-N-debenzoyltaxol 3'-N-benzoyltransferase | N-debenzoyl-(3'-RS)-taxol + benzoyl-CoA → H+ + taxol + coenzyme A | CCO-CYTOSOL | 2.3.1.- | G-10211 | -